Alanine and Aspartate Metabolism in Homo sapiens
Subsystem of mcadre_results (LewisLabUCSD/iCHO3K), a genome-scale metabolic model of Homo sapiens. It holds 10 reactions and 10 genes.

1. alanine-glyoxylate transaminase (irreversible), (peroxisomal), EC 2.6.1.44
   L-Alanine + Glyoxylate → Glycine + Pyruvate  (peroxisome)
   Genes: AGXT

2. alanine racemase, EC 5.1.1.1
   L-Alanine ⇌ D-Alanine  (cytosol)
   Genes: PLPBP

3. L-asparaginase (mitochondrial), EC 3.5.1.1, 3.5.1.38, 3.5.5.4
   L-Asparagine + H2O → L-Aspartate + Ammonium  (mitochondrion)
   Genes: ASRGL1

4. aspartate N-acetyltransferase, mitochondrial, EC 2.3.1.17
   Acetyl-CoA + L-Aspartate → N-Acetyl-L-aspartate + CoA + H+  (mitochondrion)

5. aspartate transaminase, EC 2.6.1.1
   2-Oxoglutarate + L-Aspartate ⇌ L-Glutamate + Oxaloacetate  (mitochondrion)
   Genes: GOT2

6. N-Acetyl-L-aspartate amidohydrolase, EC 3.5.1.14, 3.5.1.15
   N-Acetyl-L-aspartate + H2O → Acetate + L-Aspartate  (cytosol)
   Genes: (ASPA) or (ACY3)

7. argininosuccinate synthase, EC 6.3.4.5
   L-Aspartate + ATP + L-Citrulline → AMP + N(omega)-(L-Arginino)succinate + H+ + Diphosphate  (cytosol)
   Genes: (ASS1) or (ASS1)

8. argininosuccinate lyase, EC 4.3.2.1
   N(omega)-(L-Arginino)succinate ⇌ L-Arginine + Fumarate  (cytosol)
   Genes: ASL

9. asparagine synthase (glutamine-hydrolysing), EC 6.3.5.4
   L-Aspartate + ATP + L-Glutamine + H2O → AMP + L-Asparagine + L-Glutamate + H+ + Diphosphate  (cytosol)
   Genes: (ASNS) or (ASNS) or (ASNS)

10. aspartate transaminase, EC 2.6.1.1
   2-Oxoglutarate + L-Aspartate ⇌ L-Glutamate + Oxaloacetate  (cytosol)
   Genes: GOT1